One subsystem of C_scindens_ATCC35704 (cumbof/muODE), a genome-scale metabolic model of an organism or community that the file does not name: 8 reactions and 8 genes.

1. L-Asparagine amidohydrolase, EC 3.5.1.38, 3.5.1.2
   H2O + L-Asparagine -> NH3 + L-Aspartate  (cytosol)
   Genes: CP036170_1_2125

2. L-Aspartate ammonia-lyase, EC 3.5.1.38, 3.5.1.2
   L-Aspartate -> NH3 + Fumarate  (cytosol)
   Genes: CP036170_1_2125

3. D-Glutamine amidohydrolase, EC 3.5.1.38, 3.5.1.2
   H2O + D-Glutamine -> NH3 + D-Glutamate  (cytosol)
   Genes: CP036170_1_2125

4. glutamine synthetase, putative, EC 6.3.1.2
   NH3 + ATP + Undecaprenyl-diphospho-N-acetylmuramoyl-(N-acetylglucosamine)-L-alanyl-D-glutamyl-L-lysyl-D-alanyl-D-alanine -> Phosphate + H+ + ADP + Undecaprenyl-diphospho-N-acetylmuramoyl-(N-acetylglucosamine)-L-alanyl-D-glutaminyl-L-lysyl-D-alanyl-D-alanine  (cytosol)
   Genes: CP036170_1_1606 or CP036170_1_619

5. glutamine synthetase, putative, EC 6.3.1.2
   NH3 + ATP + Undecaprenyl-diphospho-N-acetylmuramoyl--N-acetylglucosamine-L-ala-D-glu-meso-2-6-diaminopimeloyl-D-ala-D-ala -> Phosphate + H+ + ADP + Undecaprenyl-diphospho-N-acetylmuramoyl-(N-acetylglucosamine)-L-alanyl-D-glutaminyl-meso-2,6-diaminopimeloyl-D-alanyl-D-alanine  (cytosol)
   Genes: CP036170_1_1606 or CP036170_1_619

6. L-Glutamate:NADP+ oxidoreductase (deaminating), EC 1.4.1.3, 1.4.1.4
   H2O + NADP + L-Glutamate <-> H+ + NH3 + NADPH + 2-Oxoglutarate  (cytosol)
   Genes: (CP036170_1_2653 and (CP036170_1_2654 or CP036170_1_2883)) or CP036170_1_3279 or CP036170_1_360

7. L-Glutamate:ammonia ligase (ADP-forming), EC 6.3.1.2
   NH3 + ATP + L-Glutamate -> Phosphate + H+ + ADP + L-Glutamine  (cytosol)
   Genes: CP036170_1_1606 or CP036170_1_619

8. L-Glutamine amidohydrolase, EC 3.5.1.38, 3.5.1.2
   H2O + L-Glutamine -> NH3 + L-Glutamate  (cytosol)
   Genes: CP036170_1_2125

Genes: CP036170_1_2653, CP036170_1_2654, CP036170_1_2883, CP036170_1_3279, CP036170_1_360, CP036170_1_1606, CP036170_1_619, CP036170_1_2125

Subsystem: ammonia assimilation cycle III